Membrane Lipid Metabolism in Escherichia coli (genome 562.22334)
Subsystem of BiGGr 562_22334, a genome-scale metabolic model of Escherichia coli (genome 562.22334). It holds 29 reactions and 9 genes.
The model file names no subsystems; reactions are grouped by the subsystem or pathway that their identifiers have in BiGG, VMH, KEGG or MetaCyc, so a group may be only a fragment of its pathway.

1. 3-cis-2-trans-enoyl-CoA isomerase (CTECOAI8), EC 5.3.3.8
   oleoyl-CoA(4-) <=> trans-2-octadecenoyl-CoA(4-)  (cytosol)
   Genes: ECAIKINI_02780

2. 3-hydroxyacyl-CoA dehydratase (3-hydroxyoctadecanoyl-CoA) (ECOAH8), EC 4.2.1.134, 4.2.1.17
   (3S)-3-hydroxyoctadecanoyl-CoA(4-) <=> H2O + trans-2-octadecenoyl-CoA(4-)  (cytosol)
   Genes: ECAIKINI_01191 or ECAIKINI_02780

3. 3-cis-2-trans-enoyl-CoA isomerase (CTECOAI6), EC 5.3.3.8
   (9Z)-myristoleoyl-CoA(4-) <=> trans-tetradec-2-enoyl-CoA(4-)  (cytosol)
   Genes: ECAIKINI_02780

4. 3-hydroxyacyl-CoA dehydratase (3-hydroxytetradecanoyl-CoA) (ECOAH6), EC 4.2.1.17, 4.2.1.74
   (S)-3-hydroxytetradecanoyl-CoA(4-) <=> H2O + trans-tetradec-2-enoyl-CoA(4-)  (cytosol)
   Genes: ECAIKINI_01191 or ECAIKINI_02780

5. 3-cis-2-trans-enoyl-CoA isomerase (CTECOAI7), EC 5.3.3.8
   palmitoleoyl-CoA(4-) <=> (E)-hexadec-2-enoyl-CoA(4-)  (cytosol)
   Genes: ECAIKINI_02780

6. 3-hydroxyacyl-CoA dehydratase (3-hydroxyhexadecanoyl-CoA) (ECOAH7), EC 4.2.1.17, 4.2.1.74
   (S)-3-hydroxypalmitoyl-CoA(4-) <=> H2O + (E)-hexadec-2-enoyl-CoA(4-)  (cytosol)
   Genes: ECAIKINI_01191 or ECAIKINI_02780

7. 3-hydroxyacyl-CoA dehydratase (3-hydroxydecanoyl-CoA) (ECOAH4), EC 4.2.1.17, 4.2.1.74
   (S)-3-hydroxydecanoyl-CoA(4-) <=> trans-dec-2-enoyl-CoA(4-) + H2O  (cytosol)
   Genes: ECAIKINI_01191 or ECAIKINI_02780

8. acetyl-CoA carboxylase (ACCOAC), EC 6.4.1.2
   acetyl-CoA(4-) + ATP(4-) + hydrogencarbonate => ADP(3-) + hydron + malonyl-CoA(5-) + phosphate  (cytosol)
   Genes: ECAIKINI_01167 and ECAIKINI_02135 and ECAIKINI_02136 and ECAIKINI_03514

9. 3-hydroxyacyl-CoA dehydrogenase (3-oxotetradecanoyl-CoA) (HACD6i), EC 1.1.1.211, 1.1.1.35
   3-oxotetradecanoyl-CoA(4-) + hydron + NADH(2-) <=> (S)-3-hydroxytetradecanoyl-CoA(4-) + NAD(1-)  (cytosol)
   Genes: ECAIKINI_02780 or ECAIKINI_01191

10. 3-hydroxyacyl-CoA dehydrogenase (3-oxodecanoyl-CoA) (HACD4), EC 1.1.1.211, 1.1.1.35
   3-oxodecanoyl-CoA(4-) + hydron + NADH(2-) <=> (S)-3-hydroxydecanoyl-CoA(4-) + NAD(1-)  (cytosol)
   Genes: ECAIKINI_02780 or ECAIKINI_01191

11. 3-hydroxyacyl-CoA dehydrogenase (3-oxododecanoyl-CoA) (HACD5), EC 1.1.1.211, 1.1.1.35
   3-oxolauroyl-CoA(4-) + hydron + NADH(2-) <=> (S)-3-hydroxylauroyl-CoA(4-) + NAD(1-)  (cytosol)
   Genes: ECAIKINI_02780 or ECAIKINI_01191

12. 3-hydroxyacyl-CoA dehydratase (3-hydroxydodecanoyl-CoA) (ECOAH5), EC 4.2.1.17, 4.2.1.74
   (S)-3-hydroxylauroyl-CoA(4-) <=> trans-dodec-2-enoyl-CoA(4-) + H2O  (cytosol)
   Genes: ECAIKINI_01191 or ECAIKINI_02780

13. 3-hydroxyacyl-CoA dehydrogenase (3-oxohexadecanoyl-CoA) (HACD7), EC 1.1.1.211, 1.1.1.35
   3-oxopalmitoyl-CoA(4-) + hydron + NADH(2-) <=> (S)-3-hydroxypalmitoyl-CoA(4-) + NAD(1-)  (cytosol)
   Genes: ECAIKINI_01191 or ECAIKINI_02780

14. 3-hydroxyacyl-CoA dehydrogenase (acetoacetyl-CoA) (HACD1i), EC 1.1.1.35
   acetoacetyl-CoA(4-) + hydron + NADH(2-) <=> (S)-3-hydroxybutanoyl-CoA(4-) + NAD(1-)  (cytosol)
   Genes: ECAIKINI_02780 or ECAIKINI_01191

15. 3-hydroxyacyl-CoA dehydratase (3-hydroxybutanoyl-CoA) (ECOAH1), EC 4.2.1.150, 4.2.1.17, 4.2.1.55
   (S)-3-hydroxybutanoyl-CoA(4-) <=> crotonoyl-CoA(4-) + H2O  (cytosol)
   Genes: ECAIKINI_01191 or ECAIKINI_02780

16. 3-hydroxyacyl-CoA dehydrogenase (3-oxohexanoyl-CoA) (HACD2i), EC 1.1.1.211, 1.1.1.35
   3-oxohexanoyl-CoA(4-) + hydron + NADH(2-) <=> (S)-3-hydroxyhexanoyl-CoA(4-) + NAD(1-)  (cytosol)
   Genes: ECAIKINI_02780 or ECAIKINI_01191

17. 3-hydroxyacyl-CoA dehydratase (3-hydroxyhexanoyl-CoA) (ECOAH2), EC 4.2.1.17, 4.2.1.74
   (S)-3-hydroxyhexanoyl-CoA(4-) <=> H2O + trans-hex-2-enoyl-CoA(4-)  (cytosol)
   Genes: ECAIKINI_01191 or ECAIKINI_02780

18. 3-hydroxyacyl-CoA dehydrogenase (3-oxooctanoyl-CoA) (HACD3), EC 1.1.1.211, 1.1.1.35
   3-oxooctanoyl-CoA(4-) + hydron + NADH(2-) <=> (S)-3-hydroxyoctanoyl-CoA(4-) + NAD(1-)  (cytosol)
   Genes: ECAIKINI_02780 or ECAIKINI_01191

19. 3-hydroxyacyl-CoA dehydratase (3-hydroxyoctanoyl-CoA) (ECOAH3), EC 4.2.1.17, 4.2.1.74
   (S)-3-hydroxyoctanoyl-CoA(4-) <=> H2O + trans-oct-2-enoyl-CoA(4-)  (cytosol)
   Genes: ECAIKINI_01191 or ECAIKINI_02780

20. 3-hydroxyacyl-CoA dehydrogenase (3-oxooctadecanoyl-CoA), peroxisomal (HACD8), EC 1.1.1.35
   3-oxooctadecanoyl-CoA(4-) + hydron + NADH(2-) <=> (3S)-3-hydroxyoctadecanoyl-CoA(4-) + NAD(1-)  (cytosol)
   Genes: ECAIKINI_02780 or ECAIKINI_01191

21. acetyl-CoA C-acyltransferase (tetradecanoyl-CoA) (r) (ACACT12)
   acetyl-CoA(4-) + myristoyl-CoA(4-) <=> 3-oxopalmitoyl-CoA(4-) + coenzyme A(4-)  (cytosol)
   Genes: ECAIKINI_01192 or ECAIKINI_02779

22. acetyl-CoA C-acyltransferase (butanoyl-CoA) (r) (ACACT2r), EC 2.3.1.16, 2.3.1.9
   acetyl-CoA(4-) + butyryl-CoA(4-) <=> 3-oxohexanoyl-CoA(4-) + coenzyme A(4-)  (cytosol)
   Genes: ECAIKINI_01192 or ECAIKINI_02779

23. acetyl-CoA C-acyltransferase (hexanoyl-CoA) (r) (ACACT3r), EC 2.3.1.9
   acetyl-CoA(4-) + hexanoyl-CoA(4-) <=> 3-oxooctanoyl-CoA(4-) + coenzyme A(4-)  (cytosol)
   Genes: ECAIKINI_01192 or ECAIKINI_02779

24. acetyl-CoA C-acyltransferase (octanoyl-CoA) (r) (ACACT4r), EC 2.3.1.16, 2.3.1.9
   acetyl-CoA(4-) + octanoyl-CoA(4-) <=> 3-oxodecanoyl-CoA(4-) + coenzyme A(4-)  (cytosol)
   Genes: ECAIKINI_01192 or ECAIKINI_02779

25. acetyl-CoA C-acyltransferase (decanoyl-CoA) (r) (ACACT5r), EC 2.3.1.9
   acetyl-CoA(4-) + decanoyl-CoA(4-) <=> 3-oxolauroyl-CoA(4-) + coenzyme A(4-)  (cytosol)
   Genes: ECAIKINI_02779 or ECAIKINI_01192

26. acetyl-CoA C-acyltransferase (dodecanoyl-CoA) (r) (ACACT9)
   acetyl-CoA(4-) + lauroyl-CoA(4-) <=> 3-oxotetradecanoyl-CoA(4-) + coenzyme A(4-)  (cytosol)
   Genes: ECAIKINI_01192 or ECAIKINI_02779

27. acetyl-CoA C-acetyltransferase (ACACT1r), EC 2.3.1.9
   2 acetyl-CoA(4-) <=> acetoacetyl-CoA(4-) + coenzyme A(4-)  (cytosol)
   Genes: ECAIKINI_01192 or ECAIKINI_02779

28. acetyl-CoA acyltransferase (hexadecanoyl-CoA), (r) (ACACT8r)
   3-oxooctadecanoyl-CoA(4-) + coenzyme A(4-) <=> acetyl-CoA(4-) + palmitoyl-CoA(4-)  (cytosol)
   Genes: ECAIKINI_01192 or ECAIKINI_02779

29. acetyl-CoA:oxalate CoA-transferase (ACOXT)
   acetyl-CoA(4-) + oxalate(2-) <=> acetate + oxalyl-CoA(5-)  (cytosol)
   Genes: ECAIKINI_01214